Geraniol degradation in Salmonella enterica subsp enterica serovar Enteritidis str 648901 39 2
Subsystem of AGORA2 Salmonella enterica subsp enterica serovar Enteritidis str 648901 39 2, a genome-scale metabolic model of Salmonella enterica subsp enterica serovar Enteritidis str 648901 39 2, version 2.01. It holds 4 reactions and 9 genes.

1. geranyl-diphosphate diphosphate-lyase [(3R)-linalool-forming] (GDPDPL)
   Geranyl diphosphate + Water <-> (3R)-Linalool + Diphosphate  (cytosol)
   Genes: WP_000424187.1 or SEEE1616_RS39940

2. geranial:NAD+ oxidoreductase (GRNLOR)
   Water + Nicotinamide adenine dinucleotide + trans-Citral <-> Geranic acid + 2 proton + Nicotinamide adenine dinucleotide - reduced  (cytosol)
   Genes: WP_001289141.1 or WP_000799940.1 or SEEE1616_RS33490

3. 3-hydroxy-5-methylhex-4-enoyl-CoA:NAD+ oxidoreductase (HMHOR)
   3-Hydroxy-5-methylhex-4-enoyl-CoA + Nicotinamide adenine dinucleotide <-> 5-Methyl-3-oxo-4-hexenoyl-CoA + proton + Nicotinamide adenine dinucleotide - reduced  (cytosol)
   Genes: SEEE1616_RS44060 or SEEE1616_RS33930

4. 3-hydroxy-3-(4-methylpent-3-en-1-yl)glutaryl-CoA acetate-lyase (HMPGCOAAL)
   3-Hydroxy-3-(4-methylpent-3-en-1-yl)glutaryl-CoA <-> 7-Methyl-3-oxo-6-octenoyl-CoA + Acetate  (cytosol)
   Genes: WP_001029665.1 or SEEE1616_RS41715